Pathway: Biotin metabolism - Burkholderia pseudomallei TSV202
KEGG pathway but00780
Organism: Burkholderia pseudomallei TSV202 (Prokaryotes > Bacteria > Betaproteobacteria > Burkholderia)
Derived from the reference map by orthology, which does not show that the pathway is active here.
Class: Metabolism > Metabolism of cofactors and vitamins

Biotin (vitamin H or vitamin B7) is the essential cofactor of biotin-dependent carboxylases, such as pyruvate carboxylase and acetyl-CoA carboxylase. Mammals cannot synthesize biotin, while in bacteria, fungi, and plants it is synthesized from pimelate thioester through different pathways. In E. coli and many organisms, pimelate thioester is derived from malonyl-ACP. The pathway starts with the methylation to malonyl-ACP methyl ester, followed by the fatty acid chain elongation cycle to form pimeloyl-ACP methyl ester, which is then demethylated to form pimeloyl-ACP. Pimeloyl-ACP is converted to biotin through the final four steps in the biotin bicyclic ring assembly, which are conserved among biotin-producing organisms. In B. subtilis, biotin is derived from pimeloyl-ACP formed by oxidative cleavage of long-chain acyl-ACPs. Some bacteria synthesize biotin from pimeloyl-CoA derived from pimelate. Biotin is covalently attached to biotin-dependent carboxylase by biotin protein ligase, also known as holocarboxylase synthase in mammals, to form an active holocarboxylase. After degradation of the biotinylated carboxylase into biocytin, it is further degraded by biotinidase to release free biotin, which is recycled in holocarboxylase synthesis. Biotin is catabolized by beta-oxidation of the valeric acid side chain or oxidation of sulfur in the heterocyclic ring.

Biotin biosynthesis, pimeloyl-ACP/CoA => biotin (module M00123, complete in this genome)
1) Pimeloyl-[acyl-carrier protein] => 8-Amino-7-oxononanoate. Pimeloyl-[acyl-carrier protein] + L-Alanine <=> 8-Amino-7-oxononanoate + Acyl-carrier protein + CO2 (R10124, EC 2.3.1.47). Catalysed by 8-amino-7-oxononanoate synthase: X994_3370, bioF (X994_2331).
2) New starting compound: Pimeloyl-CoA => 8-Amino-7-oxononanoate. Pimeloyl-CoA + L-Alanine <=> 8-Amino-7-oxononanoate + CoA + CO2 (R03210, EC 2.3.1.47). Catalysed by 8-amino-7-oxononanoate synthase: X994_3370, bioF.
3) 8-Amino-7-oxononanoate => 7,8-Diaminononanoate. S-Adenosyl-L-methionine + 8-Amino-7-oxononanoate <=> S-Adenosyl-4-methylthio-2-oxobutanoate + 7,8-Diaminononanoate (R03231, EC 2.6.1.62). Catalysed by adenosylmethionine---8-amino-7-oxononanoate aminotransferase: bioA (X994_2330).
4) 7,8-Diaminononanoate => Dethiobiotin. ATP + 7,8-Diaminononanoate + CO2 <=> ADP + Orthophosphate + Dethiobiotin (R03182, EC 6.3.3.3). Catalysed by dethiobiotin synthetase: bioD (X994_2332).
5) Dethiobiotin => Biotin. Dethiobiotin + Sulfur donor + 2 S-Adenosyl-L-methionine + 2 e- + 2 H+ <=> Biotin + 2 L-Methionine + 2 5'-Deoxyadenosine (R01078, EC 2.8.1.6). Catalysed by biotin synthase: bioB (X994_2333).

Pimeloyl-ACP biosynthesis, BioC-BioH pathway, malonyl-ACP => pimeloyl-ACP (module M00572, partly present)
1) Malonyl-[acyl-carrier protein] => Malonyl-[acp] methyl ester. S-Adenosyl-L-methionine + Malonyl-[acyl-carrier protein] <=> S-Adenosyl-L-homocysteine + Malonyl-[acp] methyl ester (R09543, EC 2.1.1.197). Catalysed by malonyl-CoA O-methyltransferase: X994_2246.
2) Malonyl-[acp] methyl ester => 3-Ketoglutaryl-[acp] methyl ester. Malonyl-[acp] methyl ester + Malonyl-[acyl-carrier protein] <=> 3-Ketoglutaryl-[acp] methyl ester + CO2 + Acyl-carrier protein (R10115, EC 2.3.1.179). Catalysed by 3-oxoacyl-[acyl-carrier-protein] synthase II: fabF (X994_3716).
3) 3-Ketoglutaryl-[acp] methyl ester => 3-Hydroxyglutaryl-[acp] methyl ester. 3-Ketoglutaryl-[acp] methyl ester + NADPH + H+ <=> 3-Hydroxyglutaryl-[acp] methyl ester + NADP+ (R10116, EC 1.1.1.100). Catalysed by 3-oxoacyl-[acyl-carrier protein] reductase: X994_3851, fabG (X994_3714), X994_1716, X994_1568, X994_5876, X994_6259.
4) 3-Hydroxyglutaryl-[acp] methyl ester => Enoylglutaryl-[acp] methyl ester. 3-Hydroxyglutaryl-[acp] methyl ester <=> Enoylglutaryl-[acp] methyl ester + H2O (R10117, EC 4.2.1.59). Catalysed by 3-hydroxyacyl-[acyl-carrier-protein] dehydratase: fabZ (X994_440).
5) Enoylglutaryl-[acp] methyl ester => Glutaryl-[acp] methyl ester. Enoylglutaryl-[acp] methyl ester + NADPH + H+ <=> Glutaryl-[acp] methyl ester + NADP+ (R10118, EC 1.3.1.10). Catalysed by enoyl-[acyl-carrier protein] reductase I: X994_380, X994_3892.
6) Glutaryl-[acp] methyl ester => 3-Ketopimeloyl-[acp] methyl ester. Glutaryl-[acp] methyl ester + Malonyl-[acyl-carrier protein] <=> 3-Ketopimeloyl-[acp] methyl ester + CO2 + Acyl-carrier protein (R10119, EC 2.3.1.179). Catalysed by 3-oxoacyl-[acyl-carrier-protein] synthase II: fabF.
7) 3-Ketopimeloyl-[acp] methyl ester => 3-Hydroxypimeloyl-[acp] methyl ester. 3-Ketopimeloyl-[acp] methyl ester + NADPH + H+ <=> 3-Hydroxypimeloyl-[acp] methyl ester + NADP+ (R10120, EC 1.1.1.100). Catalysed by 3-oxoacyl-[acyl-carrier protein] reductase: X994_3851, fabG, X994_1716, X994_1568, X994_5876, X994_6259.
8) 3-Hydroxypimeloyl-[acp] methyl ester => Enoylpimeloyl-[acp] methyl ester. 3-Hydroxypimeloyl-[acp] methyl ester <=> Enoylpimeloyl-[acp] methyl ester + H2O (R10121, EC 4.2.1.59). Catalysed by 3-hydroxyacyl-[acyl-carrier-protein] dehydratase: fabZ.
9) Enoylpimeloyl-[acp] methyl ester => Pimeloyl-[acyl-carrier protein] methyl ester. Enoylpimeloyl-[acp] methyl ester + NADPH + H+ <=> Pimeloyl-[acyl-carrier protein] methyl ester + NADP+ (R10122, EC 1.3.1.10). Catalysed by enoyl-[acyl-carrier protein] reductase I: X994_380, X994_3892.
10) Pimeloyl-[acyl-carrier protein] methyl ester => Pimeloyl-[acyl-carrier protein]. Reaction R09725. No gene is listed for this step.

Further reactions
  8-Amino-7-(carboxyamino)nonanoate => Dethiobiotin. 8-Amino-7-(carboxyamino)nonanoate + ATP <=> Dethiobiotin + ADP + Orthophosphate (R12934, EC 6.3.3.3). Catalysed by dethiobiotin synthetase: bioD.
  Biotin => Biotinyl-5'-AMP. ATP + Biotin <=> Diphosphate + Biotinyl-5'-AMP (R01074, EC 6.3.4.15). Catalysed by BirA family transcriptional regulator, biotin operon repressor / biotin---[acetyl-CoA-carboxylase] ligase: X994_2299.
  Biotinyl-5'-AMP => Holo-[carboxylase]. Biotinyl-5'-AMP + Apo-[carboxylase] <=> AMP + Holo-[carboxylase] (R05145, EC 6.3.4.15). Catalysed by BirA family transcriptional regulator, biotin operon repressor / biotin---[acetyl-CoA-carboxylase] ligase: X994_2299.

Modules complete in this genome
  Biotin biosynthesis, pimeloyl-ACP/CoA => biotin (M00123)
